EMBL GEMs Ruminococcus callidus ATCC 27760: Fatty Acid Metabolism
Organism: Ruminococcus callidus ATCC 27760
4 reactions.
The model file names no subsystems; reactions are grouped by the subsystem or pathway that their identifiers have in BiGG, VMH, KEGG or MetaCyc, so a group may be only a fragment of its pathway.

1. Fatty acid oxidation (tetradecanoate)
   ATP + 7 CoA + 6 FAD + 6 H2O + 6 NAD+ + Tetradecanoate (n-C14:0) => 7 Acetyl-CoA + AMP + 6 FADH2 + 6 H+ + 6 NADH + Diphosphate  (cytosol)

2. FAO10
   ATP + 9 CoA + 7 FAD + 8 H2O + 8 NAD+ + Octadecenoate (n-C18:1) => 9 Acetyl-CoA + AMP + 7 FADH2 + 8 H+ + 8 NADH + Diphosphate  (cytosol)

3. Fatty acid oxidation (octadecanoate)
   ATP + 9 CoA + 8 FAD + 8 H2O + 8 NAD+ + Octadecanoate (n-C18:0) => 9 Acetyl-CoA + AMP + 8 FADH2 + 8 H+ + 8 NADH + Diphosphate  (cytosol)

4. FAS200
   3 H+ + Malonyl-CoA + 2 NADPH + Octadecanoate (n-C18:0) => CO2 + CoA + H2O + 2 NADP+ + Arachidic acid  (cytosol)